SRR9205810.asm1 (Gibbons-Lab/2021_microbiome_course_data): Alternate Carbon Metabolism
Organism: an organism or community that the file does not name
92 reactions and 76 genes.
The model file names no subsystems; reactions are grouped by the subsystem or pathway that their identifiers have in BiGG, VMH, KEGG or MetaCyc, so a group may be only a fragment of its pathway.

1. S-Propane-1,2-diol facilitated transport (12PPDt)
   (S)-Propane-1,2-diol [extracellular space] <=> (S)-Propane-1,2-diol [cytosol]
   MetaNetX MNXR94684

2. Lacaldehyde reductase (S-propane-1,2-diol forming) (LCARS), EC 1.1.1.77
   H+ + L-Lactaldehyde + NADH <=> (S)-Propane-1,2-diol + NAD+  (cytosol)
   Genes: k141_61_23
   Rhea 15933, 15934; KEGG R02258; MetaNetX MNXR95714

3. Propanediol dehydratase (PPDD), EC 4.2.1.28
   (S)-Propane-1,2-diol => H2O + Propanal  (cytosol)
   MetaNetX MNXR103104

4. Aldehyde dehydrogenase (propanal, NADP) (ALDD3y)
   H2O + NADP+ + Propanal => 2 H+ + NADPH + Propionate (n-C3:0)  (cytosol)
   Genes: k141_56_173
   MetaNetX MNXR95754

5. Acetate-CoA ligase (ADP-forming) (ACCOAL), EC 6.2.1.13
   ATP + CoA + Propionate (n-C3:0) => ADP + Phosphate + Propanoyl-CoA  (cytosol)
   Genes: k141_2_140
   MetaNetX MNXR95221

6. Propanoyl-CoA: succinate CoA-transferase (PPCSCT), EC 2.8.3.1
   Propanoyl-CoA + Succinate => Propionate (n-C3:0) + Succinyl-CoA  (cytosol)
   Genes: k141_62_154
   MetaNetX MNXR103103

7. Propionate kinase (PPAKr), EC 2.7.2.15
   ADP + Propanoyl phosphate <=> ATP + Propionate (n-C3:0)  (cytosol)
   Genes: k141_13_61 or k141_13_94
   MetaNetX MNXR95897

8. Methylmalonyl-CoA mutase (MMM)
   Succinyl-CoA => (S)-Methylmalonyl-CoA  (cytosol)
   Genes: k141_56_172
   MetaNetX MNXR101660

9. Methylmalonyl-CoA decarboxylase (MMCD), EC 4.1.1.41, 4.1.1.9
   H+ + (S)-Methylmalonyl-CoA => CO2 + Propanoyl-CoA  (cytosol)
   Genes: k141_29_104
   Rhea 21396, 21397; KEGG R00923; MetaNetX MNXR101656

10. Phosphate acetyltransferase (PTA2), EC 2.3.1.222, 2.3.1.8
   Phosphate + Propanoyl-CoA => CoA + Propanoyl phosphate  (cytosol)
   Genes: k141_56_100
   Rhea 28046, 28047; KEGG R00921; MetaNetX MNXR102416

11. Methylmalonyl-CoA epimerase (MME), EC 5.1.99.1
   (R)-Methylmalonyl-CoA <=> (S)-Methylmalonyl-CoA  (cytosol)
   Genes: k141_29_105
   Rhea 20553, 20554; KEGG R02765; MetaNetX MNXR101657

12. Methylmalonyl-CoA mutase (MMM2), EC 5.4.99.2
   Succinyl-CoA => (R)-Methylmalonyl-CoA  (cytosol)
   Genes: k141_56_172 or (k141_56_171 and k141_56_172)
   Rhea 22888, 22889; KEGG R00833; MetaNetX MNXR101661

13. 3-oxoacid CoA-transferase (Succinyl-CoA: 3-methylbutanoate) (OCOAT2r)
   3-Methylbutanoic acid + Succinyl-CoA <=> Isovaleryl-CoA + Succinate  (cytosol)
   Genes: k141_36_4 or k141_62_154
   MetaNetX MNXR102149

14. 1,3-propanediol dehydrogenase (13PPDH2)
   3-Hydroxypropanal + H+ + NADPH <=> 1,3-Propanediol + NADP+  (cytosol)
   Genes: k141_56_173

15. Alpha-amylase (AAMYL)
   1,4-alpha-D-glucan => Maltohexaose  (cytosol)
   Genes: k141_61_225
   MetaNetX MNXR95153

16. Amylomaltase (maltohexaose) (AMALT4), EC 2.4.1.25
   Maltose + Maltohexaose => D-Glucose + Maltoheptaose  (cytosol)
   Genes: k141_30_20
   MetaNetX MNXR95803

17. Maltodextrin glucosidase (maltoheptaose) (MLTG5), EC 3.2.1.20
   H2O + Maltoheptaose => D-Glucose + Maltohexaose  (cytosol)
   Genes: k141_30_10
   MetaNetX MNXR101623

18. Maltodextrin glucosidase (maltohexaose) (MLTG4), EC 3.2.1.20
   H2O + Maltohexaose => D-Glucose + Maltopentaose  (cytosol)
   Genes: k141_30_10
   MetaNetX MNXR101622

19. Amylomaltase (maltopentaose) (AMALT3), EC 2.4.1.25
   Maltose + Maltopentaose => D-Glucose + Maltohexaose  (cytosol)
   Genes: k141_30_20
   MetaNetX MNXR95802

20. Maltodextrin glucosidase (maltopentaose) (MLTG3), EC 3.2.1.20, 3.2.1.74
   H2O + Maltopentaose => D-Glucose + Maltotetraose  (cytosol)
   Genes: k141_30_10
   MetaNetX MNXR101621

21. Amylomaltase (maltotetraose) (AMALT2), EC 2.4.1.25
   Maltose + Maltotetraose => D-Glucose + Maltopentaose  (cytosol)
   Genes: k141_30_20
   MetaNetX MNXR95801

22. Maltodextrin glucosidase (maltotetraose) (MLTG2)
   H2O + Maltotetraose => D-Glucose + Maltotriose  (cytosol)
   Genes: k141_30_10
   MetaNetX MNXR101620

23. Amylomaltase (maltotriose) (AMALT1), EC 2.4.1.25
   Maltose + Maltotriose => D-Glucose + Maltotetraose  (cytosol)
   Genes: k141_30_20
   MetaNetX MNXR95800

24. Maltodextrin glucosidase (maltotriose) (MLTG1), EC 3.2.1.20
   H2O + Maltotriose => D-Glucose + Maltose  (cytosol)
   Genes: k141_30_10 or k141_42_53
   MetaNetX MNXR101619

25. Maltose trehalose isomerase (MTI), EC 5.4.99.16
   Trehalose <=> Maltose  (cytosol)
   Genes: k141_30_12
   Rhea 15145, 15146; KEGG R01557, R06218; MetaNetX MNXR101757

26. N-acetylmuramate 6-phosphate hydrolase (ACM6PH), EC 4.2.1.126
   N-acetylmuramate 6-phosphate + H2O => N-Acetyl-D-glucosamine 6-phosphate + D-Lactate  (cytosol)
   Genes: k141_56_167
   Rhea 26410, 26411; KEGG R08555; MetaNetX MNXR95273

27. N-acetylmannosamine 6-phosphate epimerase (AMANAPEr), EC 5.1.3.9
   N-Acetyl-D-mannosamine 6-phosphate <=> N-Acetyl-D-glucosamine 6-phosphate  (cytosol)
   Rhea 25257, 25258; KEGG R02087; MetaNetX MNXR95804

28. Alcohol dehydrogenase (methanol) (ALCD1), EC 1.1.1.244
   Methanol + NAD+ <=> Formaldehyde + H+ + NADH  (cytosol)
   Genes: k141_56_23 or k141_61_23
   Rhea 19401, 19402; KEGG R00605; MetaNetX MNXR95708

29. Alcohol dehydrogenase (glycerol) (ALCD19), EC 1.1.1.21, 1.1.1.72
   D-Glyceraldehyde + H+ + NADH <=> Glycerol + NAD+  (cytosol)
   Genes: k141_2_54 or k141_61_23
   Rhea 30027, 30028; KEGG R01036; MetaNetX MNXR95709

30. Glycerol kinase (GLYK), EC 2.7.1.30
   ATP + Glycerol => ADP + Glycerol 3-phosphate + H+  (cytosol)
   Genes: k141_41_76
   Rhea 21644, 21645; KEGG R00847; MetaNetX MNXR100348

31. Glycerol-3-phosphate dehydrogenase (NADP) (G3PD2), EC 1.1.1.94
   Glycerol 3-phosphate + NADP+ <=> Dihydroxyacetone phosphate + H+ + NADPH  (cytosol)
   Genes: k141_2_187
   Rhea 11096, 11097; KEGG R00844; MetaNetX MNXR99877

32. Alkaline phosphatase (ALKP), EC 3.1.3.1, 3.1.3.2
   Dihydroxyacetone phosphate + H2O => Dihydroxyacetone + Phosphate  (cytosol)
   Genes: k141_29_20 or k141_38_4 or k141_64_4
   Rhea 51728, 51729; KEGG R01010; MetaNetX MNXR95764

33. Dihydroxyacetone phosphotransferase (DHAPT), EC 2.7.1.121
   Dihydroxyacetone + Phosphoenolpyruvate => Dihydroxyacetone phosphate + Pyruvate  (cytosol)
   Genes: k141_47_62 or (k141_47_61 and k141_47_62)
   Rhea 18381, 18382; KEGG R01012; MetaNetX MNXR97364

34. Rhamnulose-1-phosphate aldolase (RMPA), EC 4.1.2.19
   L-Rhamnulose 1-phosphate <=> Dihydroxyacetone phosphate + L-Lactaldehyde  (cytosol)
   Genes: k141_61_21 or k141_61_25
   Rhea 19689, 19690; KEGG R02263; MetaNetX MNXR104043

35. Tagatose-bisphosphate aldolase (TGBPA), EC 4.1.2.40
   D-Tagatose 1,6-biphosphate <=> Dihydroxyacetone phosphate + Glyceraldehyde 3-phosphate  (cytosol)
   Genes: k141_51_213
   Rhea 22948, 22949; KEGG R01069; MetaNetX MNXR104798

36. Alcohol dehydrogenase (butanol) (ALCD4), EC 1.1.1.-
   Butanol + NAD+ <=> Butanal + H+ + NADH  (cytosol)
   Genes: k141_61_23
   Rhea 33199, 33200; KEGG R03544; MetaNetX MNXR95728

37. Aldehyde dehydrogenase (butanal, NAD) (ALDD4)
   Butanal + H2O + NAD+ => Butyrate (n-C4:0) + 2 H+ + NADH  (cytosol)
   MetaNetX MNXR95755

38. N-acetyl-D-mannosamine kinase (AMANK), EC 2.7.1.60
   N-Acetyl-D-mannosamine + ATP => N-Acetyl-D-mannosamine 6-phosphate + ADP + H+  (cytosol)
   Genes: k141_51_123
   Rhea 25253, 25254; KEGG R02705; MetaNetX MNXR95805

39. L-arabinose isomerase (ARAI), EC 5.3.1.4, 5.3.1.5
   L-Arabinose <=> L-Ribulose  (cytosol)
   MetaNetX MNXR95922

40. L-ribulokinase (L-ribulose) (RBK_L1), EC 2.7.1.16
   ATP + L-Ribulose => ADP + H+ + L-Ribulose 5-phosphate  (cytosol)
   Genes: k141_41_147
   Rhea 22072, 22073; KEGG R02439; MetaNetX MNXR103433

41. L-ribulose-phosphate 4-epimerase (RBP4E), EC 5.1.3.4
   L-Ribulose 5-phosphate <=> D-Xylulose 5-phosphate  (cytosol)
   Genes: k141_56_77
   Rhea 22368, 22369; KEGG R05850; MetaNetX MNXR103434

42. 6-phospho-beta-glucosidase (BGLA1)
   6-Phospho-beta-D-glucosyl-(1,4)-D-glucose + H2O => D-Glucose 6-phosphate + D-Glucose  (cytosol)
   MetaNetX MNXR96242

43. Phosphoglucomutase (PGMT), EC 5.4.2.2, 5.4.2.5, 5.4.2.8
   D-Glucose 1-phosphate <=> D-Glucose 6-phosphate  (cytosol)
   Genes: k141_29_20 or k141_29_61 or k141_41_187 or k141_41_22
   KEGG R08639; MetaNetX MNXR102548

44. 3,5-cyclic-nucleotide phosphodiesterase (CDGUNPD)
   Cyclic diguanosine monophosphate + H2O => 5-Phosphoguanylyl(3->5)guanosine + H+  (cytosol)
   Genes: k141_33_54 or k141_33_67 or k141_51_114 or k141_51_122
   MetaNetX MNXR96524

45. D(-)-tartrate dehydratase (DTARTD), EC 4.2.1.81
   D-tartrate => H2O + Oxaloacetate  (cytosol)
   Genes: k141_51_214
   Rhea 18289, 18290; KEGG R00340; MetaNetX MNXR97802

46. D-fructose 1-phosphate phosphatase (F1PP)
   D-Fructose 1-phosphate + H2O => D-Fructose + Phosphate  (cytosol)
   Genes: k141_29_20

47. Hexokinase (D-fructose:ATP) (HEX7), EC 2.7.1.1, 2.7.1.4
   ATP + D-Fructose => ADP + D-Fructose 6-phosphate + H+  (cytosol)
   Genes: k141_2_86 or k141_51_123 or k141_51_147 or k141_51_38
   KEGG R00867; MetaNetX MNXR100614

48. D-fructose 6-phosphate phosphatase (F6PP)
   D-Fructose 6-phosphate + H2O => D-Fructose + Phosphate  (cytosol)
   Genes: k141_29_20
   MetaNetX MNXR99077

49. Mannitol-1-phosphate 5-dehydrogenase (M1PD), EC 1.1.1.17
   D-Mannitol 1-phosphate + NAD+ <=> D-Fructose 6-phosphate + H+ + NADH  (cytosol)
   Genes: k141_41_15
   Rhea 19661, 19662; KEGG R02703; MetaNetX MNXR101311

50. Mannose-6-phosphate isomerase (MAN6PI), EC 5.3.1.8
   D-Mannose 6-phosphate <=> D-Fructose 6-phosphate  (cytosol)
   Genes: k141_30_24 or k141_56_53
   KEGG R01819; MetaNetX MNXR101382

51. Sorbitol-6-phosphate dehydrogenase (SBTPD), EC 1.1.1.140
   NAD+ + D-Sorbitol 6-phosphate <=> D-Fructose 6-phosphate + H+ + NADH  (cytosol)
   Rhea 19837, 19838; KEGG R05607; MetaNetX MNXR104285

52. Beta-fructofuranosidase (FFSD), EC 3.2.1.26
   H2O + Sucrose 6-phosphate => D-Fructose + D-Glucose 6-phosphate  (cytosol)
   KEGG R03921; MetaNetX MNXR99590

53. Fructose-1-phosphate kinase (FRUK), EC 2.7.1.56
   ATP + D-Fructose 1-phosphate => ADP + D-Fructose 1,6-bisphosphate + H+  (cytosol)
   Genes: k141_51_147
   Rhea 14213, 14214; MetaNetX MNXR99652

54. Glucosamine-6-phosphate deaminase (G6PDA), EC 3.5.99.6
   D-Glucosamine 6-phosphate + H2O => D-Fructose 6-phosphate + Ammonium  (cytosol)
   Genes: k141_56_56 or k141_56_57
   KEGG R00765; MetaNetX MNXR99905

55. Aldose-1-epimerase (GALM2pp), EC 5.1.3.3
   Beta D-Galactose => D-Galactose  (periplasm)
   Genes: k141_36_22
   Rhea 28675, 28676; MetaNetX MNXR99987

56. A-galactosidase (melibiose) (GALS3), EC 3.2.1.22
   H2O + Melibiose => D-Galactose + D-Glucose  (cytosol)
   Genes: k141_61_44
   MetaNetX MNXR138470

57. Galactokinase (GALKr), EC 2.7.1.6
   ATP + D-Galactose <=> ADP + Alpha-D-Galactose 1-phosphate + H+  (cytosol)
   Genes: k141_56_66
   Rhea 13553, 13554; KEGG R01092; MetaNetX MNXR99985

58. Galactitol-1-phosphate dehydrogenase (GLTPD), EC 1.1.1.251
   Galactitol 1-phosphate + NAD+ <=> H+ + NADH + D-Tagatose 6-phosphate  (cytosol)
   KEGG R05571; MetaNetX MNXR100275

59. Phosphofructokinase (PFK_2), EC 2.7.1.11, 2.7.1.144, 2.7.1.56
   ATP + D-Tagatose 6-phosphate => ADP + H+ + D-Tagatose 1,6-biphosphate  (cytosol)
   Genes: k141_2_85 or k141_67_125
   Rhea 12420, 12421; KEGG R03236; MetaNetX MNXR102509

60. Glycolate oxidase (GLYCTO3)
   Glycolate + Menaquinone 8 => Glyoxylate + Menaquinol 8  (cytosol)
   MetaNetX MNXR100340

61. Hydroxypyruvate isomerase (HPYRI), EC 5.3.1.22
   Hydroxypyruvate <=> 2-Hydroxy-3-oxopropanoate  (cytosol)
   Rhea 11952, 11953; KEGG R01394; MetaNetX MNXR100692

62. Tartronate semialdehyde reductase (TRSARr), EC 1.1.1.60
   2-Hydroxy-3-oxopropanoate + H+ + NADH <=> (R)-Glycerate + NAD+  (cytosol)
   Rhea 18845, 18846; KEGG R01745; MetaNetX MNXR100682

63. Hydroxypyruvate reductase (NADH) (HPYRRx), EC 1.1.1.26, 1.1.1.29, 1.1.1.81
   H+ + Hydroxypyruvate + NADH => (R)-Glycerate + NAD+  (cytosol)
   Genes: k141_29_55 or k141_2_149 or k141_41_116 or k141_46_60
   Rhea 17905, 17906; KEGG R01388; MetaNetX MNXR100325

64. Hydroxypyruvate reductase (NADPH) (HPYRRy), EC 1.1.1.79, 1.1.1.81
   H+ + Hydroxypyruvate + NADPH => (R)-Glycerate + NADP+  (cytosol)
   Genes: k141_41_116
   Rhea 18657, 18658; KEGG R01392; MetaNetX MNXR100336

65. Myo-Inositol:oxygen oxidoreductase (INOSTO), EC 1.13.99.1
   Myo-Inositol + O2 <=> D-Glucuronate + H2O + H+  (cytosol)
   Rhea 23696, 23697; KEGG R01184; MetaNetX MNXR100839

66. B-galactosidase (LACZ), EC 3.2.1.108, 3.2.1.23
   H2O + Lactose => D-Galactose + D-Glucose  (cytosol)
   Genes: k141_42_46 or k141_73_68
   Rhea 10076, 10077; KEGG R01100, R06114; MetaNetX MNXR101000

67. B-galactosidase (LACZpp), EC 3.2.1.108, 3.2.1.23
   H2O + Lactose => D-Galactose + D-Glucose  (periplasm)
   Genes: k141_51_175 or k141_73_69
   Rhea 10076, 10077; KEGG R01100, R06114; MetaNetX MNXR101000

68. Lyxose isomerase (LYXI), EC 5.3.1.-
   L-Lyxose => L-Xylulose  (cytosol)
   Genes: k141_61_22
   KEGG R01906; MetaNetX MNXR138561

69. L-xylulokinase (XYLK2), EC 2.7.1.53
   ATP + L-Xylulose => ADP + H+ + L-Xylulose 5-phosphate  (cytosol)
   Genes: k141_41_147
   Rhea 18869, 18870; KEGG R01901; MetaNetX MNXR138925

70. L-xylulose 5-phosphate 3-epimerase (X5PL3E), EC 5.-.-.-, 5.1.3.22
   L-Xylulose 5-phosphate => L-Ribulose 5-phosphate  (cytosol)
   Rhea 18497, 18498; KEGG R03244; MetaNetX MNXR105224

71. 2-Oxobutanoate formate lyase (OBTFL), EC 2.3.1.54
   2-Oxobutanoate + CoA => Formate + Propanoyl-CoA  (cytosol)
   Genes: k141_36_17 or k141_36_18 or k141_51_156 or (k141_36_17 and k141_36_18) or (k141_36_18 and k141_51_155) or (k141_51_155 and k141_51_156)
   Rhea 28054, 28055; KEGG R06987; MetaNetX MNXR102135

72. Phosphomannomutase (PMANM), EC 5.4.2.8
   D-Mannose 1-phosphate <=> D-Mannose 6-phosphate  (cytosol)
   Genes: k141_41_187 or k141_41_22
   Rhea 11140, 11141; KEGG R01818; MetaNetX MNXR101729

73. Propane-1,2-diol:NADP+ 1-oxidoreductase (PPDOy), EC 1.1.1
   H+ + D-Lactaldehyde + NADPH => (R)-Propane-1,2-diol + NADP+  (cytosol)
   Genes: k141_41_113 or k141_42_95
   MetaNetX MNXR103108

74. Phosphopentomutase (PPM), EC 5.4.2.2, 5.4.2.7
   Alpha-D-Ribose 1-phosphate <=> Alpha-D-Ribose 5-phosphate  (cytosol)
   Genes: k141_41_187 or k141_41_22
   MetaNetX MNXR103115

75. Phosphopentomutase 2 (deoxyribose) (PPM2), EC 5.4.2.7
   2-Deoxy-D-ribose 1-phosphate <=> 2-Deoxy-D-ribose 5-phosphate  (cytosol)
   Rhea 25205, 25206; KEGG R02749; MetaNetX MNXR103116

76. Deoxyribose-phosphate aldolase (DRPA), EC 4.1.2.4
   2-Deoxy-D-ribose 5-phosphate => Acetaldehyde + Glyceraldehyde 3-phosphate  (cytosol)
   Genes: k141_51_57
   Rhea 12821, 12822; KEGG R01066; MetaNetX MNXR97787

77. Aldehyde dehydrogenase (acetaldehyde, NADP) (ALDD2y), EC 1.2.1.-, 1.2.1.4, 1.2.1.5
   Acetaldehyde + H2O + NADP+ => Acetate + 2 H+ + NADPH  (cytosol)
   Genes: k141_56_173
   Rhea 25298, 25299; KEGG R00711; MetaNetX MNXR95750

78. L-rhamnose isomerase (RMI), EC 5.3.1.14
   L-Rhamnose <=> L-Rhamnulose  (cytosol)
   Genes: k141_61_22
   Rhea 23160, 23161; KEGG R02437; MetaNetX MNXR104038

79. Rhamnulokinase (RMK), EC 2.7.1.5
   ATP + L-Rhamnulose => ADP + H+ + L-Rhamnulose 1-phosphate  (cytosol)
   Genes: k141_61_21
   Rhea 20117, 20118; KEGG R03014; MetaNetX MNXR104039

80. Ribulose-5-Phosphate Phosphatase (RU5PP)
   H2O + D-Ribulose 5-phosphate => Phosphate + D-Ribulose  (cytosol)
   Genes: k141_29_20

81. Sucrose hydrolyzing enzyme (SUCR), EC 2.4.1.10, 2.4.1.4, 2.4.1.9, 3.2.1.10, 3.2.1.20, 3.2.1.26, 3.2.1.48
   H2O + Sucrose => D-Fructose + D-Glucose  (cytosol)
   Genes: k141_30_10 or k141_30_11
   KEGG R00801, R06087; MetaNetX MNXR104638

82. Trehalose-6-phosphate hydrolase (TRE6PH), EC 3.2.1.122, 3.2.1.93
   H2O + Alpha,alpha'-Trehalose 6-phosphate => D-Glucose 6-phosphate + D-Glucose  (cytosol)
   Genes: k141_30_10 or k141_30_12
   Rhea 23008, 23009; KEGG R00837, R06113; MetaNetX MNXR104925

83. Trehalose-phosphatase (TRE6PP), EC 3.1.3.12
   H2O + Alpha,alpha'-Trehalose 6-phosphate => Phosphate + Trehalose  (cytosol)
   Genes: k141_13_94
   Rhea 23420, 23421; KEGG R02778, R06228; MetaNetX MNXR104926

84. UDPglucose 4-epimerase (UDPG4E), EC 5.1.3.2
   UDPglucose <=> UDPgalactose  (cytosol)
   Genes: k141_33_51 or k141_42_122 or k141_61_140
   Rhea 22168, 22169; KEGG R00291; MetaNetX MNXR143428

85. UDPglucose pyrophosphohydrolase (UDPGPpp), EC 3.6.1.45, 3.6.1.8, 3.6.1.9
   H2O + UDPglucose => D-Glucose 1-phosphate + 2 H+ + UMP  (periplasm)
   Rhea 29555, 29556; KEGG R00287; MetaNetX MNXR143430

86. Acyl-CoA dehydrogenase (pentanoyl-CoA) (VCOAD)
   FAD + Pentanoyl-CoA <=> FADH2 + Pent-2-enoyl-CoA  (cytosol)
   Genes: k141_67_115
   Rhea 43456, 43457; MetaNetX MNXR105196

87. Xylose isomerase (XYLI1), EC 5.3.1.5
   D-Xylose <=> D-Xylulose  (cytosol)
   Rhea 22816, 22817; KEGG R01432; MetaNetX MNXR105253

88. Xylulokinase (XYLK), EC 2.7.1.17
   ATP + D-Xylulose => ADP + H+ + D-Xylulose 5-phosphate  (cytosol)
   Genes: k141_41_147
   Rhea 10964, 10965; KEGG R01639; MetaNetX MNXR105255

89. Gluconokinase (GNK), EC 2.7.1.12
   ATP + D-Gluconate => 6-Phospho-D-gluconate + ADP + H+  (cytosol)
   Genes: k141_41_147
   Rhea 19433, 19434; KEGG R01737; MetaNetX MNXR100390

90. Phosphogluconate phosphatase (GNP)
   6-Phospho-D-gluconate + H2O => D-Gluconate + Phosphate  (cytosol)
   Genes: k141_29_20

91. Phenylacetate-CoA ligase (PACCOAL), EC 6.2.1.30
   ATP + CoA + Phenylacetic acid => AMP + Phenylacetyl-CoA + Diphosphate  (cytosol)
   Genes: k141_42_36
   Rhea 20956, 20957; KEGG R02539; MetaNetX MNXR102315

92. Phenylacetyl-CoA thioesterase (PACOAT)
   H2O + Phenylacetyl-CoA => CoA + H+ + Phenylacetic acid  (cytosol)

Genes: k141_56_173, k141_61_225, k141_2_140, k141_56_167, k141_56_23, k141_61_23, k141_2_54, k141_29_20, k141_38_4, k141_64_4, k141_30_20, k141_51_123, k141_33_54, k141_33_67, k141_51_114, k141_51_122, k141_47_62, k141_47_61, k141_51_57, k141_51_214, k141_51_147, k141_2_187, k141_56_56, k141_56_57, k141_56_66, k141_36_22, k141_61_44, k141_41_76, k141_41_147, k141_2_86, k141_51_38, k141_29_55, k141_2_149, k141_41_116, k141_46_60, k141_42_46, k141_73_68, k141_51_175, k141_73_69, k141_61_22, k141_41_15, k141_30_24, k141_56_53, k141_30_10, k141_42_53, k141_29_104, k141_29_105, k141_56_172, k141_56_171, k141_30_12, k141_36_17, k141_36_18, k141_51_156, k141_51_155, k141_36_4, k141_62_154, k141_42_36, k141_2_85, k141_67_125, k141_29_61, k141_41_187, k141_41_22, k141_13_61, k141_13_94, k141_41_113, k141_42_95, k141_56_100, k141_56_77, k141_61_21, k141_61_25, k141_30_11, k141_51_213, k141_33_51, k141_42_122, k141_61_140, k141_67_115